1262974.0 (lanl/friendlyNets): Exchange and demand reactions
Organism: Succinatimonas sp. CAG:777
68 reactions.

Boundary reactions, extracellular space, both ways: H+; Fumarate; Galactose; Succinate; L-methionine R-oxide; Pb; Salicin; L-Proline; Na+; Cd2+; GLUM; D-Fructose; L-Glutamate; Cu2+; D-Mannitol; NH3; Maltose; K+; Phosphate; L-Methionine; Sucrose; Dulcose; Spermidine; D-Methionine; L-Aspartate; N-Acetyl-D-glucosamine; L-Alanine; Ursin; Putrescine; XAN; L-Arabinose; Amylotriose; Sorbitol; D-Alanine; Glycine; D-Mannose; Fe2+; Formate; Sulfate; Co2+; L-Methionine S-oxide; Hg2+; D-Glucose; TRHL; D-Ribose; Mg; Maltohexaose; Uracil; L-Glutamine; L-Malate; H2O; fe3; O2; CO2.

Boundary reactions, cytosol, leaves the system: S-Adenosyl-4-methylthio-2-oxobutanoate; Biomass; glycogen(n-1).

Boundary reactions, extracellular space, enters the system: Thiamin; Mn2+; Folate; Myristic acid; GSH; Zn2+; Ca2+; Heme; Cl-; BIOT; 1,2-Diacyl-sn-glycerol dioctadecanoyl.